Vitamin B6 metabolism in Lactobacillus sp. HMSC25A02
Subsystem of Lactobacillus sp. HMSC25A02 (Tjmoutinho/Lactobacillus), a genome-scale metabolic model of Lactobacillus sp. HMSC25A02. It holds 8 reactions and 6 genes.
The model file names no subsystems; reactions are grouped by the subsystem or pathway that their identifiers have in BiGG, VMH, KEGG or MetaCyc, so a group may be only a fragment of its pathway.

- H2O + NAD + D-Erythrose4-phosphate -> NADH + 2 H+ + 4-Phosphoerythronate in the cytosol. D-erythrose 4-phosphate:NAD+ oxidoreductase (EC 1.2.1.72), encoded by 1581063_._3_._peg_._2170 or 1581063_._3_._peg_._731.
- NAD + 4-(Phosphonooxy)-threonine <-> NADH + H+ + 2-Amino-3-oxo-4-phosphonooxybutyrate in the cytosol. NAD-dependent threonine 4-phosphate dehydrogenase (EC 1.1.1.262), encoded by 1581063_._3_._peg_._1840 or 1581063_._3_._peg_._1840.
- H+ + 2-Amino-3-oxo-4-phosphonooxybutyrate -> CO2 + 3-Amino-2-oxopropyl phosphate in the cytosol. rxn05116, encoded by 1581063_._3_._peg_._1840.
- ATP + Pyridoxal <-> ADP + Pyridoxal phosphate + H+ in the cytosol. ATP:pyridoxal 5'-phosphotransferase (EC 2.7.1.35), encoded by 1581063_._3_._peg_._286 or 1581063_._3_._peg_._1904.
- H2O + 4-(Phosphonooxy)-threonine -> Phosphate + 4-Hydroxy-L-threonine in the cytosol. O-Phospho-4-hydroxy-L-threonine phospho-lyase (adding water) (EC 4.2.3.1), encoded by 1581063_._3_._peg_._1905.
- ATP + Pyridoxol <-> ADP + H+ + Pyridoxine phosphate in the cytosol. ATP:pyridoxine 5'-phosphotransferase (EC 2.7.1.-, 2.7.1.35), encoded by 1581063_._3_._peg_._286 or 1581063_._3_._peg_._1904.
- ATP + PM <-> ADP + H+ + Pyridoxamine phosphate in the cytosol. ATP:pyridoxal 5'-phosphotransferase (EC 2.7.1.35), encoded by 1581063_._3_._peg_._286 or 1581063_._3_._peg_._1904.
- L-Glutamine + Glyceraldehyde3-phosphate + D-Ribulose5-phosphate -> 3 H2O + Phosphate + Pyridoxal phosphate + L-Glutamate + H+ in the cytosol. Pyridoxal 5-phosphate synthase, no gene assigned.

Genes: 1581063_._3_._peg_._2170, 1581063_._3_._peg_._731, 1581063_._3_._peg_._1840, 1581063_._3_._peg_._286, 1581063_._3_._peg_._1904, 1581063_._3_._peg_._1905